One subsystem of KBase model GCF_001187595.1, a genome-scale metabolic model of Anoxybacillus gonensis: 15 reactions and 19 genes.
The model file names no subsystems; reactions are grouped by the subsystem or pathway that their identifiers have in BiGG, VMH, KEGG or MetaCyc, so a group may be only a fragment of its pathway.

1. 5-Amino-2-oxopentanoate:2-oxoglutarate aminotransferase, EC 2.6.1.9
   2-Oxoglutarate + L-histidinol-phosphate <-> L-Glutamate + imidazole acetol-phosphate  (cytosol)
   Genes: AFK25_RS08855

2. N-Formimino-L-glutamate formiminohydrolase, EC 3.5.3.8
   L-Glutamate + Formamide -> H2O + N-Formimino-L-glutamate  (cytosol)
   Genes: AFK25_RS06575

3. 1-(5-phospho-D-ribosyl)-ATP:diphosphate phospho-alpha-D-ribosyl-transferase, EC 2.4.2.17
   ATP + PRPP -> PPi + H+ + Phosphoribosyl-ATP  (cytosol)
   Genes: AFK25_RS12990 or AFK25_RS12995

4. Phosphoribosyl-ATP pyrophosphohydrolase, EC 3.6.1.31
   H2O + Phosphoribosyl-ATP -> PPi + 2 H+ + Phosphoribosyl-AMP  (cytosol)
   Genes: AFK25_RS12960

5. 1-(5-phospho-D-ribosyl)-AMP 1,6-hydrolase, EC 3.5.4.19
   H2O + Phosphoribosyl-AMP <-> phosphoribosylformiminoaicar-phosphate  (cytosol)
   Genes: AFK25_RS12960

6. N-(5'-Phospho-D-ribosylformimino)-5-amino-1- (5''-phospho-D-ribosyl)-4-imidazolecarboxamide ketol-isomerase, EC 5.3.1.16
   H+ + phosphoribosylformiminoaicar-phosphate <-> phosphoribulosylformimino-AICAR-phosphate  (cytosol)
   Genes: AFK25_RS12970

7. Imidazole-glycerol-3-phosphate synthase, EC 2.4.2.-, 4.1.3.-, 4.3.2.10
   L-Glutamine + phosphoribulosylformimino-AICAR-phosphate -> L-Glutamate + 2 H+ + D-erythro-imidazol-glycerol-phosphate + AICAR  (cytosol)
   Genes: AFK25_RS12975 and AFK25_RS12965

8. D-erythro-1-(Imidazol-4-yl)glycerol 3-phosphate hydro-lyase, EC 4.2.1.19
   D-erythro-imidazol-glycerol-phosphate -> H2O + imidazole acetol-phosphate  (cytosol)
   Genes: AFK25_RS12980

9. L-Histidinol-phosphate phosphohydrolase, EC 3.1.3.15
   H2O + L-histidinol-phosphate -> Phosphate + L-Histidinol  (cytosol)
   Genes: AFK25_RS09130 and AFK25_RS11805

10. L-Histidinol:NAD+ oxidoreductase, EC 1.1.1.23
   NAD + L-Histidinol <-> NADH + H+ + L-Histidinal  (cytosol)
   Genes: AFK25_RS12985

11. L-Histidinal:NAD+ oxidoreductase, EC 1.1.1.23
   H2O + NAD + L-Histidinal -> NADH + 2 H+ + L-Histidine  (cytosol)
   Genes: AFK25_RS12985

12. L-histidine ammonia-lyase (urocanate-forming), EC 4.3.1.3
   L-Histidine -> NH3 + Urocanate  (cytosol)
   Genes: AFK25_RS06560

13. 4,5-Dihydro-4-oxo-5-imidazolepropanoate hydro-lyase, EC 4.2.1.49
   H+ + 4-Imidazolone-5-propanoate <-> H2O + Urocanate  (cytosol)
   Genes: AFK25_RS06565

14. 4-imidazolone-5-propanoate amidohydrolase, EC 3.5.2.7
   H2O + H+ + 4-Imidazolone-5-propanoate -> N-Formimino-L-glutamate  (cytosol)
   Genes: AFK25_RS06570

15. Imidazole acetaldehyde:NAD+ oxidoreductase, EC 1.2.1.3
   H2O + NAD + Imidazole acetaldehyde -> NADH + 2 H+ + 4-Imidazoleacetate  (cytosol)
   Genes: AFK25_RS08340 and AFK25_RS01425 and AFK25_RS08260 and AFK25_RS06275

Subsystem: Histidine metabolism